# Metabolic pathways - Hetaerina americana (American ruby spot damselfly) (part 8 of 9)
KEGG pathway hamr01100
Organism: Hetaerina americana (American ruby spot damselfly) (Eukaryotes > Animals > Insects > other Insecta)
Derived from the reference map by orthology, which does not show that the pathway is active here.

[Further reactions]
  1-Organyl-2-lyso-sn-glycero-3-phosphocholine <=> 1-Radyl-2-acyl-sn-glycero-3-phosphocholine. Acyl-CoA + 1-Organyl-2-lyso-sn-glycero-3-phosphocholine <=> CoA + 1-Radyl-2-acyl-sn-glycero-3-phosphocholine (R03438, EC 2.3.1.23). Catalysed by lysophosphatidylcholine acyltransferase / lyso-PAF acetyltransferase: LPCAT.
  1-Organyl-2-lyso-sn-glycero-3-phosphocholine <=> 1-Radyl-2-acyl-sn-glycero-3-phosphocholine. 1-Radyl-2-acyl-sn-glycero-3-phosphocholine + H2O <=> 1-Organyl-2-lyso-sn-glycero-3-phosphocholine + Carboxylate (R07387, EC 3.1.1.4). Catalysed by secretory phospholipase A2: 139693917, 139694134; phospholipase B1, membrane-associated: 139686860, 139700854, 139700856, 139701120, 139701121; cytosolic phospholipase A2: 139695306; calcium-independent phospholipase A2: 139686354.
  2-Acetyl-1-alkyl-sn-glycero-3-phosphocholine <=> 1-Organyl-2-lyso-sn-glycero-3-phosphocholine. 2-Acetyl-1-alkyl-sn-glycero-3-phosphocholine + H2O <=> 1-Organyl-2-lyso-sn-glycero-3-phosphocholine + Acetate (R04452, EC 3.1.1.47). Catalysed by platelet-activating factor acetylhydrolase: 139696476, 139696484; platelet-activating factor acetylhydrolase IB subunit alpha: Lis-1 (139692540); platelet-activating factor acetylhydrolase IB subunit beta/gamma: Paf-AHalpha (139687479).
  1,2-Diacyl-sn-glycerol <=> Phosphatidate. ATP + 1,2-Diacyl-sn-glycerol <=> ADP + Phosphatidate (R02240, EC 2.7.1.107). Catalysed by diacylglycerol kinase (ATP): Dgk (139685645), Dgkepsilon (139690903), 139696854, rdgA (139697851), 139700969.
  N-Acetyl-D-glucosamine 6-phosphate <=> D-Glucosamine 6-phosphate. N-Acetyl-D-glucosamine 6-phosphate + H2O <=> D-Glucosamine 6-phosphate + Acetate (R02059, EC 3.5.1.25). Catalysed by N-acetylglucosamine-6-phosphate deacetylase: 139697801.
  3-(Methylthio)propanoate <=> 1,2-Dihydroxy-5-(methylthio)pent-1-en-3-one. 1,2-Dihydroxy-5-(methylthio)pent-1-en-3-one + Oxygen <=> 3-(Methylthio)propanoate + Formate + CO (R07363, EC 1.13.11.53). Catalysed by 1,2-dihydroxy-3-keto-5-methylthiopentene dioxygenase: Adi1.
  Phytic acid <=> 1-Diphosinositol pentakisphosphate. ATP + Phytic acid <=> ADP + 1-Diphosinositol pentakisphosphate (R05799, EC 2.7.4.24). Catalysed by inositol-hexakisphosphate/diphosphoinositol-pentakisphosphate 1-kinase: l(1)G0196 (139692822).
  1-Diphosinositol pentakisphosphate <=> 1D-myo-Inositol 1,5-bis(diphosphate) 2,3,4,6-tetrakisphosphate. ATP + 1-Diphosinositol pentakisphosphate <=> ADP + 1D-myo-Inositol 1,5-bis(diphosphate) 2,3,4,6-tetrakisphosphate (R10548, EC 2.7.4.21). Catalysed by inositol-hexakisphosphate 5-kinase: 139692450, 139696945.
  Phytic acid <=> 5-PP-InsP5. ATP + Phytic acid <=> ADP + 5-PP-InsP5 (R09087, EC 2.7.4.21). Catalysed by inositol-hexakisphosphate 5-kinase: 139692450, 139696945.
  5-PP-InsP5 <=> 1D-myo-Inositol 1,5-bis(diphosphate) 2,3,4,6-tetrakisphosphate. ATP + 5-PP-InsP5 <=> ADP + 1D-myo-Inositol 1,5-bis(diphosphate) 2,3,4,6-tetrakisphosphate (R08964, EC 2.7.4.24). Catalysed by inositol-hexakisphosphate/diphosphoinositol-pentakisphosphate 1-kinase: l(1)G0196.
  1-Acylglycerol <=> 1-Acyl-sn-glycerol 3-phosphate. ATP + 1-Acylglycerol <=> ADP + 1-Acyl-sn-glycerol 3-phosphate (R02757, EC 2.7.1.94). Catalysed by acylglycerol kinase: Mulk (139691431).
  1-Acylglycerol <=> 1,2-Diacyl-sn-glycerol. Acyl-CoA + 1-Acylglycerol <=> CoA + 1,2-Diacyl-sn-glycerol (R03755, EC 2.3.1.22). Catalysed by 2-acylglycerol O-acyltransferase 2: 139693260, 139701286.
  1-Acylglycerol <=> 1,2-Diacyl-sn-glycerol. 2,3-Dehydroacyl-CoA + 1-Acylglycerol <=> CoA + 1,2-Diacyl-sn-glycerol (R03756, EC 2.3.1.22). Catalysed by 2-acylglycerol O-acyltransferase 2: 139693260, 139701286.
  Globotriaosylceramide <=> Globoside. H2O + Globoside <=> N-Acetyl-D-galactosamine + Globotriaosylceramide (R05963, EC 3.2.1.52). Catalysed by hexosaminidase: 139692561, 139696308, Hexo1.
  Globoside <=> IV4-alpha-Gal-Gb4Cer. UDP-D-galactose + Globoside <=> UDP + IV4-alpha-Gal-Gb4Cer (R11376, EC 2.4.1.228). Catalysed by lactosylceramide 4-alpha-galactosyltransferase: 139697516.
  NORint <=> NOR2 antigen. UDP-D-galactose + NORint <=> UDP + NOR2 antigen (R11377, EC 2.4.1.228). Catalysed by lactosylceramide 4-alpha-galactosyltransferase: 139697516.
  GM2 <=> GM1. GM1 + H2O <=> GM2 + D-Galactose (R06010, EC 3.2.1.23). Catalysed by beta-galactosidase: Ect3.
  GM3 <=> GM2. GM2 + H2O <=> GM3 + N-Acetyl-D-galactosamine (R06004, EC 3.2.1.52). Catalysed by hexosaminidase: 139692561, 139696308, Hexo1.
  Phosphatidylethanolamine <=> Phosphatidate. Phosphatidylethanolamine + H2O <=> Ethanolamine + Phosphatidate (R02051, EC 3.1.4.4). Catalysed by phospholipase D1/2: Pld; phospholipase D3/4: 139688348.
  Phosphatidylethanolamine <=> Phosphatidylserine. Phosphatidylethanolamine + L-Serine <=> Phosphatidylserine + Ethanolamine (R07376, EC 2.7.8.29). Catalysed by phosphatidylserine synthase 2: 139694796.
  CDP-diacylglycerol <=> Phosphatidylglycerophosphate. CDP-diacylglycerol + sn-Glycerol 3-phosphate <=> CMP + Phosphatidylglycerophosphate (R01801, EC 2.7.8.5). Catalysed by CDP-diacylglycerol---glycerol-3-phosphate 3-phosphatidyltransferase: PGS1 (139690534).
  CDP-diacylglycerol + Phosphatidylglycerol <=> Cardiolipin. Phosphatidylglycerol + CDP-diacylglycerol <=> Cardiolipin + CMP (R02030, EC 2.7.8.41). Catalysed by cardiolipin synthase (CMP-forming): CLS (139698851).
  D-Glucose 6-phosphate <=> D-Glucose. ATP + D-Glucose <=> ADP + D-Glucose 6-phosphate (R00299, EC 2.7.1.1). Catalysed by hexokinase: 139686788, Hex-A.
  D-Glucose 6-phosphate <=> D-Glucose. D-Glucose 6-phosphate + H2O <=> D-Glucose + Orthophosphate (R00303, EC 3.1.3.9). Catalysed by glucose-6-phosphatase: G6P.
  D-Glucose 6-phosphate <=> D-Fructose 6-phosphate (R00771, EC 5.3.1.9). Catalysed by glucose-6-phosphate isomerase: Pgi.
  D-Glucose 6-phosphate <=> 1D-myo-Inositol 3-phosphate (R07324, EC 5.5.1.4). Catalysed by myo-inositol-1-phosphate synthase: Inos (139689876), 139698401.
  Lactosylceramide <=> Glucosylceramide. Lactosylceramide + H2O <=> Glucosylceramide + D-Galactose (R03355, EC 3.2.1.23). Catalysed by beta-galactosidase: Ect3.
  Lactosylceramide sulfate <=> Gangliotriaosylceramide-II3 sulfate. Gangliotriaosylceramide-II3 sulfate + H2O <=> Lactosylceramide sulfate + N-Acetyl-D-galactosamine (R12963, EC 3.2.1.52). Catalysed by hexosaminidase: 139692561, 139696308, Hexo1.
  Glutathione <=> Cys-Gly. Glutathione + H2O <=> Cys-Gly + L-Glutamate (R00494, EC 3.4.19.13). Catalysed by gamma-glutamyltranspeptidase / glutathione hydrolase / leukotriene-C4 hydrolase: 139692408, 139692589.
  Cys-Gly <=> Glycine + L-Cysteine. Cys-Gly + H2O <=> L-Cysteine + Glycine (R00899, EC 3.4.11.1, 3.4.11.2). Catalysed by leucyl aminopeptidase: Dip-B (139691302); aminopeptidase N: 139690010, superdeath (139690383), 139690410, 139690452, 139690578.
  Glutathione <=> (5-L-Glutamyl)-L-amino acid. Glutathione + L-Amino acid <=> Cys-Gly + (5-L-Glutamyl)-L-amino acid (R01262, EC 2.3.2.2). Catalysed by gamma-glutamyltranspeptidase / glutathione hydrolase / leukotriene-C4 hydrolase: 139692408, 139692589.
  (5-L-Glutamyl)-L-amino acid <=> 5-Oxoproline. (5-L-Glutamyl)-L-amino acid <=> 5-Oxoproline + L-Amino acid (R03749, EC 4.3.2.9). Catalysed by gamma-glutamylcyclotransferase: 139691524.
  Glutathione <=> R-S-Glutathione. RX + Glutathione <=> Halide + R-S-Glutathione (R03522, EC 2.5.1.18). Catalysed by glutathione S-transferase: 139690305, 139691855, GstT3 (139691870), 139692611, 139695024, 139696399, 139698249, 139700889; prostaglandin-H2 D-isomerase / glutathione transferase: 139686723, 139686724, 139686725, 139686857, 139699102, 139700678, 139700976.
  R-S-Glutathione <=> R-S-Cysteinylglycine. R-S-Glutathione + H2O <=> R-S-Cysteinylglycine + L-Glutamate (R03916, EC 2.3.2.2). Catalysed by gamma-glutamyltranspeptidase / glutathione hydrolase / leukotriene-C4 hydrolase: 139692408, 139692589.
  R-S-Cysteinylglycine <=> S-Substituted L-cysteine. R-S-Cysteinylglycine + H2O <=> S-Substituted L-cysteine + Glycine (R04951, EC 3.4.11.1, 3.4.11.2). Catalysed by leucyl aminopeptidase: Dip-B; aminopeptidase N: 139690010, superdeath, 139690410, 139690452, 139690578.
  Glutathione <=> 5-Oxoproline + Cys-Gly. Glutathione <=> Cys-Gly + 5-Oxoproline (R11861, EC 4.3.2.7). Catalysed by glutathione-specific gamma-glutamylcyclotransferase: 139698060, 139699988.
  Glutathione disulfide <=> Glutathione. Hydrogen peroxide + 2 Glutathione <=> Glutathione disulfide + 2 H2O (R00274, EC 1.11.1.9). Catalysed by glutathione peroxidase: 139685743.
  Glutathione disulfide <=> Glutathione. Insulin + 2 Glutathione <=> Reduced insulin + Glutathione disulfide (R02824, EC 1.8.4.2). Catalysed by protein-disulfide reductase (glutathione): 139700108.
  Glutathione disulfide <=> Glutathione. Protein dithiol + Glutathione disulfide <=> Protein disulfide + 2 Glutathione (R03915, EC 1.8.4.2). Catalysed by protein-disulfide reductase (glutathione): 139700108.
  Glutathione disulfide <=> Glutathione. 2 Glutathione + ROOH <=> Glutathione disulfide + H2O + ROH (R12578, EC 1.11.1.27). Catalysed by peroxiredoxin 6: Prx6a.
  Lc4Cer <=> IV2Fuc-Lc4Cer. GDP-L-fucose + Lc4Cer <=> GDP + IV2Fuc-Lc4Cer (R06156, EC 2.4.1.69). Catalysed by galactoside 2-L-fucosyltransferase 1/2: 139693475, 139693513, 139693821, 139695213, 139695451, 139695452, 139695453, 139695457, 139695458, 139698606.
  (Gal)3 (Glc)1 (GlcNAc)1 (Cer)1 <=> Type IB glycolipid. GDP-L-fucose + G00038 <=> GDP + Type IB glycolipid (R06170, EC 2.4.1.69). Catalysed by galactoside 2-L-fucosyltransferase 1/2: 139693475, 139693513, 139693821, 139695213, 139695451, 139695452, 139695453, 139695457, 139695458, 139698606.
  IV3Gala-nLc4-Cer <=> Type II B antigen. GDP-L-fucose + IV3Gala-nLc4-Cer <=> GDP + Type II B antigen (R06027, EC 2.4.1.-). Catalysed by galactoside 2-L-fucosyltransferase 1/2: 139693475, 139693513, 139693821, 139695213, 139695451, 139695452, 139695453, 139695457, 139695458, 139698606.
  Paragloboside <=> IV2Fuc-nLc4Cer. GDP-L-fucose + Paragloboside <=> GDP + IV2Fuc-nLc4Cer (R06024, EC 2.4.1.69). Catalysed by galactoside 2-L-fucosyltransferase 1/2: 139693475, 139693513, 139693821, 139695213, 139695451, 139695452, 139695453, 139695457, 139695458, 139698606.
  Paragloboside <=> IV4Gala-nLc4-Cer. UDP-D-galactose + Paragloboside <=> UDP + IV4Gala-nLc4-Cer (R11375, EC 2.4.1.228). Catalysed by lactosylceramide 4-alpha-galactosyltransferase: 139697516.
  Dolichyl diphosphate <=> Dolichyl phosphate. Dolichyl diphosphate + H2O <=> Dolichyl phosphate + Orthophosphate (R01004, EC 3.6.1.43). Catalysed by dolichyldiphosphatase: 139691410.
  Pyridoxal <=> Pyridoxal phosphate. Pyridoxal phosphate + H2O <=> Pyridoxal + Orthophosphate (R00173, EC 3.1.3.74). Catalysed by pyridoxal phosphate phosphatase PHOSPHO2: 139693300.
  4-Hydroxy-2-oxoglutarate <=> Glyoxylate. 4-Hydroxy-2-oxoglutarate <=> Pyruvate + Glyoxylate (R00470, EC 4.1.3.16). Catalysed by 4-hydroxy-2-oxoglutarate aldolase: 139687909.
  L-Asparagine <=> L-Aspartate. L-Asparagine + H2O <=> L-Aspartate + Ammonia (R00485, EC 3.5.1.1). Catalysed by L-asparaginase / beta-aspartyl-peptidase: 139697597.
  L-Asparagine <=> L-Aspartate. ATP + L-Aspartate + L-Glutamine + H2O <=> AMP + Diphosphate + L-Asparagine + L-Glutamate (R00578, EC 6.3.5.4). Catalysed by asparagine synthase (glutamine-hydrolysing): AsnS (139696728).
  ITP <=> IDP. ITP + H2O <=> IDP + Orthophosphate (R00719, EC 3.6.1.5). Catalysed by apyrase: 139688669.
  IDP <=> IMP. IDP + H2O <=> IMP + Orthophosphate (R00961, EC 3.6.1.5, 3.6.1.6, 3.6.1.64). Catalysed by apyrase: 139688669; ectonucleoside triphosphate diphosphohydrolase 5/6: 139688292; soluble calcium-activated nucleotidase 1: 139690842; U8 snoRNA-decapping enzyme: 139690263.
  ITP <=> IMP. ITP + H2O <=> IMP + Diphosphate (R00720, EC 3.6.1.66). Catalysed by XTP/dITP diphosphohydrolase: 139698694.
  ITP <=> IDP. ATP + IDP <=> ADP + ITP (R00722, EC 2.7.4.6). Catalysed by nucleoside-diphosphate kinase: nmdyn-D7, awd, nmdyn-D6.
  Ethanol <=> Acetaldehyde. Ethanol + NADP+ <=> Acetaldehyde + NADPH + H+ (R00746, EC 1.1.1.2). Catalysed by alcohol dehydrogenase (NADP+): 139698658, 139699113, 139700740.
  Ethanol <=> Acetaldehyde. Ethanol + NAD+ <=> Acetaldehyde + NADH + H+ (R00754, EC 1.1.1.1). Catalysed by S-(hydroxymethyl)glutathione dehydrogenase / alcohol dehydrogenase: Fdh.
  D-Sorbitol <=> D-Fructose. D-Sorbitol + NAD+ <=> D-Fructose + NADH + H+ (R00875, EC 1.1.1.14). Catalysed by L-iditol 2-dehydrogenase: 139695019.
  P1,P4-Bis(5'-uridyl) tetraphosphate <=> UTP. P1,P4-Bis(5'-uridyl) tetraphosphate + H2O <=> UTP + UMP (R00969, EC 3.6.1.17). Catalysed by bis(5'-nucleosidyl)-tetraphosphatase: Datp.
  Dolichyl phosphate D-mannose <=> GDP-mannose + Dolichyl phosphate. GDP-mannose + Dolichyl phosphate <=> GDP + Dolichyl phosphate D-mannose (R01009, EC 2.4.1.83). Catalysed by dolichol-phosphate mannosyltransferase: Dpm1 (139693625); dolichol-phosphate mannosyltransferase subunit 3: Dpm3 (139695132).
  D-Ribose <=> D-Ribose 5-phosphate. ATP + D-Ribose <=> ADP + D-Ribose 5-phosphate (R01051, EC 2.7.1.15). Catalysed by ribokinase: 139688319.
  ADP-ribose <=> D-Ribose 5-phosphate. ADP-ribose + H2O <=> AMP + D-Ribose 5-phosphate (R01054, EC 3.6.1.13). Catalysed by ADP-ribose diphosphatase: 139687743.
  Histamine <=> L-Histidine. L-Histidine <=> Histamine + CO2 (R01167, EC 4.1.1.22). Catalysed by histidine decarboxylase: Hdc (139692347).
  P1,P4-Bis(5'-guanosyl) tetraphosphate <=> GTP. P1,P4-Bis(5'-guanosyl) tetraphosphate + H2O <=> GTP + GMP (R01232, EC 3.6.1.17). Catalysed by bis(5'-nucleosidyl)-tetraphosphatase: Datp.
  2-Oxosuccinamate <=> Oxaloacetate. 2-Oxosuccinamate + H2O <=> Oxaloacetate + Ammonia (R00348, EC 3.5.1.3). Catalysed by omega-amidase: 139685719, 139687823.
  Acyl-[acyl-carrier protein] <=> trans-2,3-Dehydroacyl-[acyl-carrier protein]. Acyl-[acyl-carrier protein] + NADP+ <=> trans-2,3-Dehydroacyl-[acyl-carrier protein] + NADPH + H+ (R01404, EC 1.3.1.-). Catalysed by fatty acid synthase, animal type: 139688994, 139693648; mitochondrial enoyl-[acyl-carrier protein] reductase / trans-2-enoyl-CoA reductase: 139700201.
  D-Xylose <=> D-Xylonolactone. D-Xylose + NADP+ <=> D-Xylonolactone + NADPH + H+ (R01430, EC 1.1.1.179). Catalysed by dihydrodiol dehydrogenase / D-xylose 1-dehydrogenase (NADP): 139700274.
  D-Xylose <=> Xylitol. Xylitol + NADP+ <=> D-Xylose + NADPH + H+ (R01431, EC 1.1.1.21). Catalysed by aldehyde reductase: 139693840.
  D-Xylose <=> D-Xylulose (R01432, EC 5.3.1.5). Catalysed by xylose isomerase: 139696285.
  Deoxycytidine <=> dCMP. dCMP + H2O <=> Deoxycytidine + Orthophosphate (R01664, EC 3.1.3.5, 3.1.3.89). Catalysed by 5'-nucleotidase: 139693578, Nt5b; 5'-deoxynucleotidase: 139688029; 5'-nucleotidase: 139685785.
  Deoxycytidine <=> dCMP. ATP + Deoxycytidine <=> ADP + dCMP (R01666, EC 2.7.1.145). Catalysed by deoxynucleoside kinase: 139690882, 139700952.
  Pyridoxal <=> Pyridoxamine. Pyridoxamine + H2O + Oxygen <=> Pyridoxal + Ammonia + Hydrogen peroxide (R01710, EC 1.4.3.5). Catalysed by pyridoxamine 5'-phosphate oxidase: 139691827, 139695070.
  Pyridoxal <=> Pyridoxine. Pyridoxine + Oxygen <=> Pyridoxal + Hydrogen peroxide (R01711, EC 1.4.3.5). Catalysed by pyridoxamine 5'-phosphate oxidase: 139691827, 139695070.
  (R)-S-Lactoylglutathione <=> (R)-Lactate. (R)-S-Lactoylglutathione + H2O <=> Glutathione + (R)-Lactate (R01736, EC 3.1.2.6). Catalysed by hydroxyacylglutathione hydrolase: tzn (139685445).
  D-Sorbitol <=> alpha-D-Glucose. D-Sorbitol + NADP+ <=> alpha-D-Glucose + NADPH + H+ (R01787, EC 1.1.1.21). Catalysed by aldehyde reductase: 139693840.
  Sedoheptulose <=> Sedoheptulose 7-phosphate. ATP + Sedoheptulose <=> ADP + Sedoheptulose 7-phosphate (R01844, EC 2.7.1.14). Catalysed by sedoheptulokinase: 139692890.
  D-Glucosamine <=> D-Glucosamine 6-phosphate. ATP + D-Glucosamine <=> ADP + D-Glucosamine 6-phosphate (R01961, EC 2.7.1.1). Catalysed by hexokinase: 139686788, Hex-A.
  Imidazole-4-acetaldehyde <=> Imidazole-4-acetate. Imidazole-4-acetaldehyde + NAD+ + H2O <=> Imidazole-4-acetate + NADH + H+ (R04065, EC 1.2.1.3). Catalysed by aldehyde dehydrogenase (NAD+): 139688547, Aldh, 139700783, 139700902; aldehyde dehydrogenase family 9 member A1: 139691806; aldehyde dehydrogenase family 7 member A1: Aldh7A1.
  N-Methylhistamine <=> Methylimidazole acetaldehyde. N-Methylhistamine + H2O + Oxygen <=> Methylimidazole acetaldehyde + Ammonia + Hydrogen peroxide (R04674, EC 1.4.3.4). Catalysed by monoamine oxidase: 139687339, 139688162.
  5alpha-Pregnane-3,20-dione <=> Progesterone. 5alpha-Pregnane-3,20-dione + NADP+ <=> Progesterone + NADPH + H+ (R02208, EC 1.3.1.22). Catalysed by 3-oxo-5-alpha-steroid 4-dehydrogenase 3 / polyprenol reductase: 139697648.
  Prostaglandin H2 <=> Prostaglandin G2. Prostaglandin H2 + Acceptor + H2O <=> Prostaglandin G2 + Reduced acceptor (R00073, EC 1.14.99.1). Catalysed by prostaglandin-endoperoxide synthase 2: 139686033.
  Prostaglandin G2 <=> Arachidonate. Arachidonate + 2 Oxygen <=> Prostaglandin G2 (R01590, EC 1.14.99.1). Catalysed by prostaglandin-endoperoxide synthase 2: 139686033.
  Arachidonate <=> Phosphatidylcholine. Phosphatidylcholine + H2O <=> 1-Acyl-sn-glycero-3-phosphocholine + Arachidonate (R01317, EC 3.1.1.4). Catalysed by secretory phospholipase A2: 139693917, 139694134; phospholipase B1, membrane-associated: 139686860, 139700854, 139700856, 139701120, 139701121; cytosolic phospholipase A2: 139695306; calcium-independent phospholipase A2: 139686354.
  Prostaglandin D2 <=> Prostaglandin H2. Prostaglandin H2 <=> Prostaglandin D2 (R02266, EC 5.3.99.2). Catalysed by prostaglandin-H2 D-isomerase / glutathione transferase: 139686723, 139686724, 139686725, 139686857, 139699102, 139700678, 139700976.
  Nicotinamide-beta-riboside <=> Nicotinamide. Nicotinamide-beta-riboside + Orthophosphate <=> Nicotinamide + alpha-D-Ribose 1-phosphate (R02294, EC 2.4.2.1). Catalysed by purine-nucleoside phosphorylase: 139696424.
  Nicotinamide-beta-riboside <=> Nicotinamide D-ribonucleotide. Nicotinamide D-ribonucleotide + H2O <=> Nicotinamide-beta-riboside + Orthophosphate (R02323, EC 3.1.3.5). Catalysed by 5'-nucleotidase: 139693578, Nt5b; 5'-nucleotidase: 139685785.
  Nicotinamide D-ribonucleotide <=> NAD+. NAD+ + H2O <=> AMP + Nicotinamide D-ribonucleotide (R00103, EC 3.6.1.22). Catalysed by NAD+ diphosphatase: 139687116.
  Nicotinamide D-ribonucleotide <=> NAD+. ATP + Nicotinamide D-ribonucleotide <=> Diphosphate + NAD+ (R00137, EC 2.7.7.1, 2.7.7.18). Catalysed by nicotinamide mononucleotide adenylyltransferase: Nmnat.
  Nicotinamide-beta-riboside <=> Nicotinamide D-ribonucleotide. ATP + Nicotinamide-beta-riboside <=> ADP + Nicotinamide D-ribonucleotide (R02324, EC 2.7.1.22). Catalysed by nicotinamide/nicotinate riboside kinase: 139689519.
  Bilirubin <=> Bilirubin beta-diglucuronide. 2 UDP-glucuronate + Bilirubin <=> 2 UDP + Bilirubin beta-diglucuronide (R02389, EC 2.4.1.17). Catalysed by glucuronosyltransferase: 139687637, 139693465, 139693801, 139694290, 139698936, 139700070.
  Bilirubin <=> Biliverdin. Bilirubin + NAD+ <=> Biliverdin + NADH + H+ (R02391, EC 1.3.1.24). Catalysed by biliverdin reductase / flavin reductase: 139698719.
  Bilirubin <=> Biliverdin. Bilirubin + NADP+ <=> Biliverdin + NADPH + H+ (R02393, EC 1.3.1.24). Catalysed by biliverdin reductase / flavin reductase: 139698719.
  Cysteamine <=> Hypotaurine. Cysteamine + Oxygen <=> Hypotaurine (R02467, EC 1.13.11.19). Catalysed by cysteamine dioxygenase: 139687988.
  Deoxycytidine <=> Deoxyuridine. Deoxycytidine + H2O <=> Deoxyuridine + Ammonia (R02485, EC 3.5.4.5). Catalysed by cytidine deaminase: 139686098.
  Deoxyuridine <=> dUMP. ATP + Deoxyuridine <=> ADP + dUMP (R02099, EC 2.7.1.145, 2.7.1.21). Catalysed by thymidine kinase: 139688619; deoxynucleoside kinase: 139690882, 139700952.
  Deoxyuridine <=> dUMP. dUMP + H2O <=> Deoxyuridine + Orthophosphate (R02102, EC 3.1.3.5, 3.1.3.89). Catalysed by 5'-nucleotidase: 139693578, Nt5b; 5'-deoxynucleotidase: 139688029; 5'-nucleotidase: 139685785.
  Deoxyuridine <=> Uracil. Deoxyuridine + Orthophosphate <=> Uracil + 2-Deoxy-D-ribose 1-phosphate (R02484, EC 2.4.2.3, 2.4.2.4, 2.4.2.1). Catalysed by uridine phosphorylase: 139690873; thymidine phosphorylase: 139697701; purine-nucleoside phosphorylase: 139696424.
  Cinnamoyl-CoA <=> trans-Cinnamate. ATP + trans-Cinnamate + CoA <=> AMP + Diphosphate + Cinnamoyl-CoA (R02255, EC 6.2.1.12). Catalysed by 4-coumarate--CoA ligase: pdgy, 139687797, 139690571, 139691557, 139691582, 139693379, 139697703, 139697989, 139697990, 139698140, 139698151, 139698167, 139698564, 139698905.
  (R)-Lactaldehyde <=> Methylglyoxal. (R)-Lactaldehyde + NAD+ <=> Methylglyoxal + NADH + H+ (R02527, EC 1.1.1.79). Catalysed by glyoxylate/hydroxypyruvate reductase: 139686093, 139698716.
  (R)-S-Lactoylglutathione <=> Methylglyoxal. (R)-S-Lactoylglutathione <=> Glutathione + Methylglyoxal (R02530, EC 4.4.1.5). Catalysed by lactoylglutathione lyase: Glo1 (139695508).
  Prostaglandin F2alpha <=> Prostaglandin E2. Prostaglandin F2alpha + NADP+ <=> Prostaglandin E2 + NADPH + H+ (R02581, EC 1.1.1.184, 1.1.1.189). Catalysed by carbonyl reductase 1: 139701031.
  Prostaglandin E2 <=> Prostaglandin H2. Prostaglandin H2 <=> Prostaglandin E2 (R02265, EC 5.3.99.3). Catalysed by microsomal prostaglandin-E synthase 2: Su(P) (139697500); cytosolic prostaglandin-E synthase: p23 (139696569).
  N-Trimethyl-2-aminoethylphosphonate <=> CMP-N-trimethyl-2-aminoethylphosphonate. CTP + N-Trimethyl-2-aminoethylphosphonate <=> Diphosphate + CMP-N-trimethyl-2-aminoethylphosphonate (R02590, EC 2.7.7.15). Catalysed by choline-phosphate cytidylyltransferase: 139686773.
  CMP-N-trimethyl-2-aminoethylphosphonate <=> Diacylglyceryl-N-trimethyl-2-aminoethylphosphonate. CMP-N-trimethyl-2-aminoethylphosphonate + 1,2-Diacyl-sn-glycerol <=> CMP + Diacylglyceryl-N-trimethyl-2-aminoethylphosphonate (R04922, EC 2.7.8.2). Catalysed by choline/ethanolamine phosphotransferase: bbc.
  beta-D-Fructose 2,6-bisphosphate <=> beta-D-Fructose 6-phosphate. beta-D-Fructose 2,6-bisphosphate + H2O <=> beta-D-Fructose 6-phosphate + Orthophosphate (R02731, EC 3.1.3.46). Catalysed by 6-phosphofructo-2-kinase / fructose-2,6-biphosphatase 3: 139698399.
  beta-D-Fructose 6-phosphate <=> alpha-D-Glucose 6-phosphate. alpha-D-Glucose 6-phosphate <=> beta-D-Fructose 6-phosphate (R02740, EC 5.3.1.9). Catalysed by glucose-6-phosphate isomerase: Pgi.
  2-Deoxy-D-ribose 1-phosphate <=> 2-Deoxy-D-ribose 5-phosphate (R02749, EC 5.4.2.7). Catalysed by phosphoglucomutase / phosphopentomutase: Pgm2a.
  2-Deoxy-D-ribose 5-phosphate <=> D-Glyceraldehyde 3-phosphate. 2-Deoxy-D-ribose 5-phosphate <=> D-Glyceraldehyde 3-phosphate + Acetaldehyde (R01066, EC 4.1.2.4). Catalysed by deoxyribose-phosphate aldolase: Dera (139700809).
  2-Deoxy-D-ribose 5-phosphate <=> Deoxyribose. 2-Deoxy-D-ribose 5-phosphate + ADP <=> Deoxyribose + ATP (R02750, EC 2.7.1.15). Catalysed by ribokinase: 139688319.
  (3R)-3-Hydroxyacyl-[acyl-carrier protein] <=> trans-2,3-Dehydroacyl-[acyl-carrier protein]. (3R)-3-Hydroxyacyl-[acyl-carrier protein] <=> trans-2,3-Dehydroacyl-[acyl-carrier protein] + H2O (R10208, EC 4.2.1.-). Catalysed by 3-hydroxyacyl-thioester dehydratase, animal type: 139701102.
  P1,P4-Bis(5'-xanthosyl) tetraphosphate <=> XTP. P1,P4-Bis(5'-xanthosyl) tetraphosphate + H2O <=> XTP + Xanthosine 5'-phosphate (R02805, EC 3.6.1.17). Catalysed by bis(5'-nucleosidyl)-tetraphosphatase: Datp.
  XTP <=> Xanthosine 5'-phosphate. XTP + H2O <=> Xanthosine 5'-phosphate + Diphosphate (R02720, EC 3.6.1.66). Catalysed by XTP/dITP diphosphohydrolase: 139698694.
  5-Hydroxyindoleacetaldehyde <=> Serotonin. Serotonin + H2O + Oxygen <=> 5-Hydroxyindoleacetaldehyde + Ammonia + Hydrogen peroxide (R02908, EC 1.4.3.4). Catalysed by monoamine oxidase: 139687339, 139688162.
  Pantetheine <=> Pantetheine 4'-phosphate. ATP + Pantetheine <=> ADP + Pantetheine 4'-phosphate (R02971, EC 2.7.1.33). Catalysed by type II pantothenate kinase: fbl.
  Leukotriene B4 <=> Leukotriene A4. Leukotriene A4 + H2O <=> Leukotriene B4 (R03057, EC 3.3.2.6). Catalysed by leukotriene-A4 hydrolase: 139691054.
  Leukotriene A4 <=> 5(S)-HPETE. 5(S)-HPETE <=> Leukotriene A4 + H2O (R03058, EC 1.13.11.34). Catalysed by arachidonate 5-lipoxygenase: 139698084.
  5(S)-HPETE <=> Arachidonate. Arachidonate + Oxygen <=> 5(S)-HPETE (R01595, EC 1.13.11.34). Catalysed by arachidonate 5-lipoxygenase: 139698084.
  3-Mercaptolactate <=> Mercaptopyruvate. 3-Mercaptolactate + NAD+ <=> Mercaptopyruvate + NADH + H+ (R03104, EC 1.1.1.27). Catalysed by L-lactate dehydrogenase: Ldh.
  4-Trimethylammoniobutanal <=> 4-Trimethylammoniobutanoate. 4-Trimethylammoniobutanal + NAD+ + H2O <=> 4-Trimethylammoniobutanoate + NADH + H+ (R03283, EC 1.2.1.3, 1.2.1.47). Catalysed by aldehyde dehydrogenase (NAD+): 139688547, Aldh, 139700783, 139700902; aldehyde dehydrogenase family 9 member A1: 139691806; aldehyde dehydrogenase family 7 member A1: Aldh7A1.
  4-Trimethylammoniobutanoate <=> Carnitine. 4-Trimethylammoniobutanoate + 2-Oxoglutarate + Oxygen <=> Carnitine + Succinate + CO2 (R02397, EC 1.14.11.1). Catalysed by gamma-butyrobetaine dioxygenase: 139694999, 139697657.
  Protein lysine <=> Procollagen 5-hydroxy-L-lysine. Protein lysine + 2-Oxoglutarate + Oxygen <=> Procollagen 5-hydroxy-L-lysine + Succinate + CO2 (R03376, EC 1.14.11.4). Catalysed by procollagen-lysine,2-oxoglutarate 5-dioxygenase, invertebrate: Plod (139694575).
  Procollagen 5-hydroxy-L-lysine <=> 5-(D-Galactosyloxy)-L-lysine-procollagen. UDP-alpha-D-galactose + Procollagen 5-hydroxy-L-lysine <=> UDP + 5-(D-Galactosyloxy)-L-lysine-procollagen (R03380, EC 2.4.1.50). Catalysed by collagen beta-1,O-galactosyltransferase: 139692378.
  L-Hydroxylysine <=> 5-Phosphooxy-L-lysine. GTP + L-Hydroxylysine <=> GDP + 5-Phosphooxy-L-lysine (R03378, EC 2.7.1.81). Catalysed by hydroxylysine kinase: 139687219.
  1-(1-Alkenyl)-sn-glycero-3-phosphoethanolamine <=> sn-Glycero-3-phosphoethanolamine. 1-(1-Alkenyl)-sn-glycero-3-phosphoethanolamine + H2O <=> Aldehyde + sn-Glycero-3-phosphoethanolamine (R03415, EC 3.3.2.2). Catalysed by alkenylglycerophosphocholine hydrolase: 139697732.
  N6,N6,N6-Trimethyl-L-lysine <=> (3S)-3-Hydroxy-N6,N6,N6-trimethyl-L-lysine. N6,N6,N6-Trimethyl-L-lysine + 2-Oxoglutarate + Oxygen <=> (3S)-3-Hydroxy-N6,N6,N6-trimethyl-L-lysine + Succinate + CO2 (R03451, EC 1.14.11.8). Catalysed by trimethyllysine dioxygenase: Tmlh (139697281).
  1D-myo-Inositol 3,4,5,6-tetrakisphosphate <=> 1D-myo-Inositol 1,3,4,5,6-pentakisphosphate. ATP + 1D-myo-Inositol 3,4,5,6-tetrakisphosphate <=> ADP + 1D-myo-Inositol 1,3,4,5,6-pentakisphosphate (R03479, EC 2.7.1.134). Catalysed by inositol-1,3,4-trisphosphate 5/6-kinase / inositol-tetrakisphosphate 1-kinase: 139688265.
  Phylloquinone <=> Vitamin K1 epoxide. Phylloquinone + Oxidized dithiothreitol + H2O <=> Vitamin K1 epoxide + Dithiothreitol (R03511, EC 1.17.4.4). Catalysed by vitamin-K-epoxide reductase (warfarin-sensitive): Vkor (139690279).
  Vitamin K1 epoxide <=> Phylloquinol. Gla protein + Vitamin K1 epoxide + H2O <=> Gla protein precursor + Phylloquinol + CO2 + Oxygen (R05144, EC 4.1.1.90). Catalysed by vitamin K-dependent gamma-carboxylase: GC (139700668).
  2-Hydroxyglutarate <=> 2-Oxoglutarate. 2-Hydroxyglutarate + FAD <=> 2-Oxoglutarate + FADH2 (R03534, EC 1.1.99.2). Catalysed by 2-hydroxyglutarate dehydrogenase: L2HGDH (139686308).
  Carbamate <=> Carbamoyl phosphate. ATP + Carbamate <=> ADP + Carbamoyl phosphate (R01395, EC 6.3.5.5). Catalysed by carbamoyl-phosphate synthase / aspartate carbamoyltransferase / dihydroorotase: r.
  L-Selenocysteine <=> L-Alanine + Hydrogen selenide. L-Selenocysteine + Reduced acceptor <=> Hydrogen selenide + L-Alanine + Acceptor (R03599, EC 4.4.1.16). Catalysed by selenocysteine lyase: 139692157.
  Hydrogen selenide <=> Selenophosphoric acid. ATP + Hydrogen selenide + H2O <=> AMP + Selenophosphoric acid + Orthophosphate (R03595, EC 2.7.9.3). Catalysed by selenide, water dikinase: 139685742, 139692026.
  Selenophosphoric acid <=> L-Selenocysteinyl-tRNA(Sec). O-Phosphoseryl-tRNA(Sec) + Selenophosphoric acid + H2O <=> L-Selenocysteinyl-tRNA(Sec) + 2 Orthophosphate (R08224, EC 2.9.1.2). Catalysed by O-phospho-L-seryl-tRNASec:L-selenocysteinyl-tRNA synthase: SecS (139693739).
  Linoleate <=> Phosphatidylcholine. Phosphatidylcholine + H2O <=> 1-Acyl-sn-glycero-3-phosphocholine + Linoleate (R07064, EC 3.1.1.4). Catalysed by secretory phospholipase A2: 139693917, 139694134; phospholipase B1, membrane-associated: 139686860, 139700854, 139700856, 139701120, 139701121; cytosolic phospholipase A2: 139695306; calcium-independent phospholipase A2: 139686354.
  Glutaminyl-tRNA <=> L-Glutamine. ATP + L-Glutamine + tRNA(Gln) <=> AMP + Diphosphate + Glutaminyl-tRNA (R03652, EC 6.1.1.18). Catalysed by glutaminyl-tRNA synthetase: GlnRS (139694230).
  5,6-Dihydroxyindole <=> Indole-5,6-quinone. 2 5,6-Dihydroxyindole + Oxygen <=> 2 Indole-5,6-quinone + 2 H2O (R04884, EC 1.14.18.1). Catalysed by tyrosinase: 139693687.
  2-Dehydro-3-deoxy-L-fuconate <=> L-Fuconate. L-Fuconate <=> 2-Dehydro-3-deoxy-L-fuconate + H2O (R03688, EC 4.2.1.68). Catalysed by L-fuconate dehydratase: 139688530.
  Aminoacetone <=> Methylglyoxal. Aminoacetone + H2O + Oxygen <=> Methylglyoxal + Ammonia + Hydrogen peroxide (R02529, EC 1.4.3.4). Catalysed by monoamine oxidase: 139687339, 139688162.
  Tryparedoxin <=> Tryparedoxin disulfide. 2'-Deoxyribonucleoside diphosphate + Tryparedoxin disulfide + H2O <=> Ribonucleoside diphosphate + Tryparedoxin (R08363, EC 1.17.4.1). Catalysed by ribonucleoside-diphosphate reductase subunit M1: RnrL; ribonucleoside-diphosphate reductase subunit M2: RnrS.
  Protein lysine <=> Protein N6-methyl-L-lysine. Protein lysine + S-Adenosyl-L-methionine <=> Protein N6-methyl-L-lysine + S-Adenosyl-L-homocysteine (R03875, EC 2.1.1.354, 2.1.1.355, 2.1.1.356, 2.1.1.357, 2.1.1.360, 2.1.1.361, 2.1.1.367, 2.1.1.60). Catalysed by [histone H3]-lysine9 N-methyltransferase (ecotropic virus integration site 1 protein): ham (139687053); [histone H3]-lysine4 N-trimethyltransferase ASH1L: ash1 (139695395); [histone H3]-lysine9 N-trimethyltransferase SUV39H: Su(var)3-9 (139689796); [histone H3]-lysine9 N-trimethyltransferase EHMT: G9a (139695163); [histone H3]-lysine36 N-dimethyltransferase NSD2: NSD (139688248); [histone H3]-lysine4/36 N-trimethyltransferase SMYD: Smyd3 (139689642); [histone H3]-lysine79 N-trimethyltransferase: gpp (139700112); [histone H4]-lysine20 N-methyltransferase SETD8: Set8 (139694070); [histone H3]-lysine27 N-trimethyltransferase EZH2: E(z) (139693855); [histone H3]-lysine36 N-dimethyltransferase SETMAR: 139694755, 139698452; calmodulin-lysine N-methyltransferase: 139686313.
